A KEGG organism pathway
Organism: Bacteroides caecimuris (Prokaryotes > Bacteria > Bacteroidota > Bacteroides)
Projected from a reference pathway through KEGG orthologs, so not all of it need apply to this organism.
Only part of this genome's gene assignments is listed here. (part 5 of 5)

Further reactions:
  Nicotinate D-ribonucleotide <=> Deamino-NAD+. Deamino-NAD+ + H2O <=> AMP + Nicotinate D-ribonucleotide (R03004, EC 3.6.1.22). Catalysed by NAD+ diphosphatase: A4V03_11575.
  Nicotinate D-ribonucleotide <=> Nicotinate D-ribonucleoside. Nicotinate D-ribonucleotide + H2O <=> Nicotinate D-ribonucleoside + Orthophosphate (R03346, EC 3.1.3.5). Catalysed by 5'-nucleotidase: A4V03_15505; 5'/3'-nucleotidase: A4V03_01920.
  Nicotinate D-ribonucleoside <=> Nicotinate. Nicotinate D-ribonucleoside + Orthophosphate <=> Nicotinate + alpha-D-Ribose 1-phosphate + H+ (R02295, EC 2.4.2.1). Catalysed by purine-nucleoside phosphorylase: A4V03_14860.
  NAD+ <=> NADP+. ATP + NAD+ <=> ADP + NADP+ (R00104, EC 2.7.1.23). Catalysed by NAD+ kinase: A4V03_01545.
  NAD+ <=> Nicotinamide. NAD+ + Histone N6-acetyl-L-lysine + H2O <=> Nicotinamide + Histone-L-lysine + O-Acetyl-ADP-ribose + H+ (R10633, EC 2.3.1.286). Catalysed by NAD-dependent protein deacetylase/lipoamidase: A4V03_17685.
  NAD+ <=> Nicotinamide. NAD+ + Protein N6-acetyl-L-lysine + H2O <=> Nicotinamide + Protein lysine + O-Acetyl-ADP-ribose + H+ (R10634, EC 2.3.1.286). Catalysed by NAD-dependent protein deacetylase/lipoamidase: A4V03_17685.
  dGDP <=> dGTP. dGTP + Pyruvate <=> dGDP + Phosphoenolpyruvate (R01858, EC 2.7.1.40). Catalysed by pyruvate kinase: A4V03_17395.
  dGDP <=> dGMP. ATP + dGMP <=> ADP + dGDP (R02090, EC 2.7.4.8). Catalysed by guanylate kinase: A4V03_13050.
  dCDP <=> dCMP. ATP + dCMP <=> ADP + dCDP (R01665, EC 2.7.4.25). Catalysed by CMP/dCMP kinase: A4V03_13435.
  L-Alanine <=> D-Alanine (R00401, EC 5.1.1.1). Catalysed by Alr-MurF fusion protein: A4V03_02100.
  Indole <=> L-Tryptophan. L-Serine + Indole <=> L-Tryptophan + H2O (R00674, EC 4.2.1.20). Catalysed by tryptophan synthase alpha chain: A4V03_10245; tryptophan synthase beta chain: A4V03_10215; tryptophan synthase beta chain: A4V03_04755.
  Pyridoxamine phosphate <=> Pyridoxamine. ATP + Pyridoxamine <=> ADP + Pyridoxamine phosphate (R02493, EC 2.7.1.35). Catalysed by pyridoxine kinase: A4V03_03420.
  O-Phospho-L-serine <=> L-Cysteine. O-Phospho-L-serine + Hydrogen sulfide <=> L-Cysteine + Orthophosphate (R07274, EC 2.5.1.47). Catalysed by cysteine synthase: A4V03_12860, A4V03_17920.
  Androstenedione <=> 5alpha-Androstane-3,17-dione. 5alpha-Androstane-3,17-dione + NADP+ <=> Androstenedione + NADPH + H+ (R10242, EC 1.3.1.22). Catalysed by 3-oxo-5-alpha-steroid 4-dehydrogenase 1: A4V03_13475.
  Thymidine <=> dTMP. ATP + Thymidine <=> ADP + dTMP (R01567, EC 2.7.1.21). Catalysed by thymidine kinase: A4V03_14360.
  Thymidine <=> dTMP. dTMP + H2O <=> Thymidine + Orthophosphate (R01569, EC 3.1.3.5). Catalysed by 5'-nucleotidase: A4V03_15505; 5'/3'-nucleotidase: A4V03_01920.
  7,8-Diaminononanoate <=> 8-Amino-7-(carboxyamino)nonanoate. 7,8-Diaminononanoate + CO2 <=> 8-Amino-7-(carboxyamino)nonanoate (R12933, EC 6.3.3.3). Catalysed by dethiobiotin synthetase: A4V03_11320.
  Biotin <=> Biotinyl-5'-AMP. ATP + Biotin <=> Diphosphate + Biotinyl-5'-AMP (R01074, EC 6.3.4.15). Catalysed by BirA family transcriptional regulator, biotin operon repressor / biotin---[acetyl-CoA-carboxylase] ligase: A4V03_14140.
  Biotinyl-5'-AMP <=> Holo-[carboxylase]. Biotinyl-5'-AMP + Apo-[carboxylase] <=> AMP + Holo-[carboxylase] (R05145, EC 6.3.4.15). Catalysed by BirA family transcriptional regulator, biotin operon repressor / biotin---[acetyl-CoA-carboxylase] ligase: A4V03_14140.
  HCO3- <=> CO2. HCO3- + H+ <=> CO2 + H2O (R10092, EC 4.2.1.1). Catalysed by carbonic anhydrase: A4V03_12410.
  Starch <=> alpha-D-Glucose. Starch + H2O <=> D-Glucose + Starch (R01790, EC 3.2.1.3). Catalysed by glucan 1,4-alpha-glucosidase: A4V03_04345.
  Starch <=> Dextrin. Starch <=> Dextrin + Maltose (R02112, EC 3.2.1.1). Catalysed by alpha-amylase: A4V03_02850.
  Maltodextrin <=> Maltose. Maltodextrin + H2O <=> Maltose (R11262, EC 3.2.1.1). Catalysed by alpha-amylase: A4V03_02850.
  Maltose <=> D-Glucose. Maltose + H2O <=> 2 D-Glucose (R00028, EC 3.2.1.20). Catalysed by alpha-glucosidase: A4V03_01745, A4V03_05630, A4V03_14780, A4V03_14920, A4V03_14930, A4V03_17945.
  Maltose <=> D-Glucose. Amylose + n D-Glucose <=> n Maltose (R05196, EC 2.4.1.25). Catalysed by 4-alpha-glucanotransferase: A4V03_13835.
  Tetrahydrobiopterin <=> 7,8-Dihydrobiopterin. Tetrahydrobiopterin + NADP+ <=> 7,8-Dihydrobiopterin + NADPH + H+ (R11765, EC 1.5.1.3). Catalysed by dihydrofolate reductase: A4V03_13370.
  Naringenin 7-O-beta-D-glucoside <=> Naringin. Naringin + H2O <=> Naringenin 7-O-beta-D-glucoside + beta-L-Rhamnose (R13064, EC 3.2.1.40). Catalysed by alpha-L-rhamnosidase: A4V03_13620, A4V03_14190, A4V03_18150, A4V03_19025.
  Naringenin <=> Naringenin 7-O-beta-D-glucoside. Naringenin 7-O-beta-D-glucoside + H2O <=> Naringenin + beta-D-Glucose (R13081, EC 3.2.1.21). Catalysed by beta-glucosidase: A4V03_00180, A4V03_14195, A4V03_14795, A4V03_14885, A4V03_14940, A4V03_17915, A4V03_20080.
  N-Acetylneuraminate <=> N-Acetyl-D-mannosamine. N-Acetylneuraminate <=> N-Acetyl-D-mannosamine + Pyruvate (R01811, EC 4.1.3.3). Catalysed by N-acetylneuraminate lyase: A4V03_11375.
  (S)-4-Hydroxymandelonitrile <=> Dhurrin. Dhurrin + H2O <=> (S)-4-Hydroxymandelonitrile + beta-D-Glucose (R10035, EC 3.2.1.21). Catalysed by beta-glucosidase: A4V03_00180, A4V03_14195, A4V03_14795, A4V03_14885, A4V03_14940, A4V03_17915, A4V03_20080.
  3-Dehydrosphinganine <=> Oxidized ceramide. 3-Dehydrosphinganine + Acyl-CoA <=> Oxidized ceramide + CoA (R13552, EC 2.3.1.-). Catalysed by bacterial ceramide synthase: A4V03_17755.
  Galactosylceramide <=> GM4. Galactosylceramide + N-Acetylneuraminate <=> GM4 + H2O (R04018, EC 3.2.1.18). Catalysed by sialidase-1: A4V03_11370.
  Propanoate <=> Propanoyl-CoA. ATP + Propanoate + CoA <=> ADP + Orthophosphate + Propanoyl-CoA (R00920, EC 6.2.1.13). Catalysed by acetate---CoA ligase (ADP-forming): A4V03_17610.
  Propanoate <=> Propanoyl-CoA. ATP + Propanoate + CoA <=> AMP + Diphosphate + Propanoyl-CoA (R00925, EC 6.2.1.1). Catalysed by acetyl-CoA synthetase: A4V03_00805.
  Propanoate <=> Propanoyl phosphate. ATP + Propanoate <=> ADP + Propanoyl phosphate (R01353, EC 2.7.2.1). Catalysed by acetate kinase: A4V03_00530.
  D-Tagatose 6-phosphate <=> D-Tagatose 1,6-bisphosphate. D-Tagatose 6-phosphate + ATP <=> D-Tagatose 1,6-bisphosphate + ADP (R03236, EC 2.7.1.11). Catalysed by 6-phosphofructokinase 1: A4V03_13445; ATP-dependent phosphofructokinase / diphosphate-dependent phosphofructokinase: A4V03_19170.
  D-Tagatose 6-phosphate <=> D-Tagatose 1,6-bisphosphate. CTP + D-Tagatose 6-phosphate <=> CDP + D-Tagatose 1,6-bisphosphate (R03237, EC 2.7.1.11). Catalysed by 6-phosphofructokinase 1: A4V03_13445.
  D-Tagatose 6-phosphate <=> D-Tagatose 1,6-bisphosphate. UTP + D-Tagatose 6-phosphate <=> UDP + D-Tagatose 1,6-bisphosphate (R03238, EC 2.7.1.11). Catalysed by 6-phosphofructokinase 1: A4V03_13445.
  D-Tagatose 6-phosphate <=> D-Tagatose 1,6-bisphosphate. ITP + D-Tagatose 6-phosphate <=> IDP + D-Tagatose 1,6-bisphosphate (R03239, EC 2.7.1.11). Catalysed by 6-phosphofructokinase 1: A4V03_13445.
  myo-Inositol 4-phosphate <=> myo-Inositol. myo-Inositol 4-phosphate + H2O <=> myo-Inositol + Orthophosphate (R01186, EC 3.1.3.25). Catalysed by myo-inositol-1(or 4)-monophosphatase: A4V03_16795.
  Agmatine <=> N-Carbamoylputrescine. Agmatine + H2O <=> N-Carbamoylputrescine + Ammonia (R01416, EC 3.5.3.12). Catalysed by agmatine deiminase: A4V03_08555.
  N-Carbamoylputrescine <=> Putrescine. N-Carbamoylputrescine + H2O <=> Putrescine + CO2 + Ammonia (R01152, EC 3.5.1.53). Catalysed by N-carbamoylputrescine amidase: A4V03_08560.
  Putrescine <=> N-Acetylputrescine. Acetyl-CoA + Putrescine <=> CoA + N-Acetylputrescine (R01154, EC 2.3.1.57). Catalysed by diamine N-acetyltransferase: A4V03_07385.
  Agmatine <=> N1-[(S)-3-amino-3-carboxypropyl]agmatine. N1-[(S)-3-amino-3-carboxypropyl]agmatine + NADP+ + H2O <=> Agmatine + L-Aspartate 4-semialdehyde + NADPH + H+ (R13291, EC 1.5.1.55). Catalysed by carboxyaminopropylagmatine dehydrogenase: A4V03_04515.
  N1-[(S)-3-amino-3-carboxypropyl]agmatine <=> N1-(3-Aminopropyl)agmatine. N1-[(S)-3-amino-3-carboxypropyl]agmatine <=> N1-(3-Aminopropyl)agmatine + CO2 (R13284, EC 4.1.1.127). Catalysed by carboxyaminopropylagmatine decarboxylase: A4V03_09345.
  3'-Phosphoadenylyl sulfate <=> Adenylyl sulfate. 3'-Phosphoadenylyl sulfate + H2O <=> Adenylyl sulfate + Orthophosphate (R00508, EC 3.1.3.7). Catalysed by 3'(2'), 5'-bisphosphate nucleotidase: A4V03_06630; bifunctional oligoribonuclease and PAP phosphatase NrnA: A4V03_01690.
  D-Galactose <=> D-Tagatose (R13545, EC 5.3.1.4). Catalysed by L-arabinose isomerase: A4V03_06525.
  UDP-L-arabinose <=> UDP-L-arabinofuranose (R09009, EC 5.4.99.9). Catalysed by UDP-galactopyranose mutase: A4V03_11615.
  Arabinan <=> L-Arabinose. Arabinan + H2O <=> Arabinan + L-Arabinose (R01762, EC 3.2.1.55). Catalysed by alpha-L-arabinofuranosidase: A4V03_06510, A4V03_06580; arabinoxylan arabinofuranohydrolase: A4V03_00170, A4V03_00200.
  Lactose <=> alpha-D-Glucose + D-Galactose. Lactose + H2O <=> alpha-D-Glucose + D-Galactose (R01678, EC 3.2.1.23). Catalysed by beta-galactosidase: A4V03_02660, A4V03_04770, A4V03_19060.
  Raffinose <=> Sucrose. Raffinose + H2O <=> D-Galactose + Sucrose (R01103, EC 3.2.1.22). Catalysed by alpha-galactosidase: A4V03_00060, A4V03_14955, A4V03_18990, A4V03_18995, A4V03_19440.
  Melibiose <=> D-Glucose. Melibiose + H2O <=> D-Galactose + D-Glucose (R01101, EC 3.2.1.22). Catalysed by alpha-galactosidase: A4V03_00060, A4V03_14955, A4V03_18990, A4V03_18995, A4V03_19440.
  D-Gal alpha 1->6D-Gal alpha 1->6D-Glucose <=> D-Galactose. D-Gal alpha 1->6D-Gal alpha 1->6D-Glucose + H2O <=> D-Galactose + Melibiose (R05549, EC 3.2.1.22). Catalysed by alpha-galactosidase: A4V03_00060, A4V03_14955, A4V03_18990, A4V03_18995, A4V03_19440.
  Raffinose <=> Stachyose. Stachyose + H2O <=> Raffinose + D-Galactose (R03634, EC 3.2.1.22). Catalysed by alpha-galactosidase: A4V03_00060, A4V03_14955, A4V03_18990, A4V03_18995, A4V03_19440.
  sn-Glycerol 3-phosphate <=> Glycerone phosphate. sn-Glycerol 3-phosphate + NAD+ <=> Glycerone phosphate + NADH + H+ (R00842, EC 1.1.1.94). Catalysed by glycerol-3-phosphate dehydrogenase (NAD(P)+): A4V03_13740.
  sn-Glycerol 3-phosphate <=> Glycerone phosphate. sn-Glycerol 3-phosphate + NADP+ <=> Glycerone phosphate + NADPH + H+ (R00844, EC 1.1.1.94). Catalysed by glycerol-3-phosphate dehydrogenase (NAD(P)+): A4V03_13740.
  sn-Glycerol 3-phosphate <=> Glycerone phosphate. sn-Glycerol 3-phosphate + FAD <=> Glycerone phosphate + FADH2 (R00848, EC 1.1.5.3). Catalysed by glycerol-3-phosphate dehydrogenase: A4V03_00540.
  Diglucosyldiacylglycerol <=> Glycerophosphoglycoglycerolipid. Phosphatidylglycerol + Diglucosyldiacylglycerol <=> 1,2-Diacyl-sn-glycerol + Glycerophosphoglycoglycerolipid (R05081, EC 2.7.8.20). Catalysed by lipoteichoic acid synthase: A4V03_15105.
  alpha-Kojibiosyldiacylglycerol <=> Glycerophosphoglycoglycerolipid. Phosphatidylglycerol + alpha-Kojibiosyldiacylglycerol <=> 1,2-Diacyl-sn-glycerol + Glycerophosphoglycoglycerolipid (R10849, EC 2.7.8.20). Catalysed by lipoteichoic acid synthase: A4V03_15105.
  N-Acetyl-D-glucosamine 6-phosphate <=> D-Glucosamine 6-phosphate. N-Acetyl-D-glucosamine 6-phosphate + H2O <=> D-Glucosamine 6-phosphate + Acetate (R02059, EC 3.5.1.25). Catalysed by N-acetylglucosamine-6-phosphate deacetylase: A4V03_00040, A4V03_09305, A4V03_09310.
  Taurocholate <=> Cholic acid. Taurocholate + H2O <=> Cholic acid + Taurine (R02797, EC 3.5.1.24). Catalysed by choloylglycine hydrolase: A4V03_14545.
  Glycocholate <=> Cholic acid. Glycocholate + H2O <=> Cholic acid + Glycine (R05835, EC 3.5.1.24). Catalysed by choloylglycine hydrolase: A4V03_14545.
  Lactosylceramide <=> Globotriaosylceramide. H2O + Globotriaosylceramide <=> D-Galactose + Lactosylceramide (R05961, EC 3.2.1.22). Catalysed by alpha-galactosidase: A4V03_00060, A4V03_14955, A4V03_18990, A4V03_18995, A4V03_19440.
  Globotriaosylceramide <=> Globoside. H2O + Globoside <=> N-Acetyl-D-galactosamine + Globotriaosylceramide (R05963, EC 3.2.1.52). Catalysed by hexosaminidase: A4V03_00090, A4V03_00565, A4V03_06880, A4V03_06885, A4V03_15000.
  GM3 <=> GM2. GM2 + H2O <=> GM3 + N-Acetyl-D-galactosamine (R06004, EC 3.2.1.52). Catalysed by hexosaminidase: A4V03_00090, A4V03_00565, A4V03_06880, A4V03_06885, A4V03_15000.
  5-Dehydro-4-deoxy-D-glucuronate <=> (4S)-4,6-Dihydroxy-2,5-dioxohexanoate (R04383, EC 5.3.1.17). Catalysed by 4-deoxy-L-threo-5-hexosulose-uronate ketol-isomerase: A4V03_02125, A4V03_18495.
  4-Deoxy-L-threo-hex-4-enopyranuronate <=> 5-Dehydro-4-deoxy-D-glucuronate (R13196, EC 4.2.99.25). Catalysed by unsaturated pyranuronate lyase: A4V03_17925.
  Cardiolipin <=> Phosphatidylglycerol. 2 Phosphatidylglycerol <=> Cardiolipin + Glycerol (R07390, EC 2.7.8.-). Catalysed by cardiolipin synthase A/B: A4V03_13360.
  D-Glucose 6-phosphate <=> D-Glucose. ATP + D-Glucose <=> ADP + D-Glucose 6-phosphate (R00299, EC 2.7.1.2). Catalysed by glucokinase: A4V03_04705, A4V03_15525, A4V03_19015.
  D-Glucose 6-phosphate <=> D-Fructose 6-phosphate (R00771, EC 5.3.1.9). Catalysed by glucose-6-phosphate isomerase: A4V03_13745.
  Lactosylceramide <=> Glucosylceramide. Lactosylceramide + H2O <=> Glucosylceramide + D-Galactose (R03355, EC 3.2.1.23). Catalysed by beta-galactosidase: A4V03_02660, A4V03_04770, A4V03_19060.
  Lactosylceramide sulfate <=> Gangliotriaosylceramide-II3 sulfate. Gangliotriaosylceramide-II3 sulfate + H2O <=> Lactosylceramide sulfate + N-Acetyl-D-galactosamine (R12963, EC 3.2.1.52). Catalysed by hexosaminidase: A4V03_00090, A4V03_00565, A4V03_06880, A4V03_06885, A4V03_15000.
  4-Hydroxy-2-oxoglutarate <=> Glyoxylate. 4-Hydroxy-2-oxoglutarate <=> Pyruvate + Glyoxylate (R00470, EC 4.1.3.42). Catalysed by 2-dehydro-3-deoxyphosphogluconate aldolase / (4S)-4-hydroxy-2-oxoglutarate aldolase: A4V03_10290.
  L-Asparagine <=> L-Aspartate. ATP + L-Aspartate + Ammonia <=> AMP + Diphosphate + L-Asparagine (R00483, EC 6.3.1.1). Catalysed by aspartate--ammonia ligase: A4V03_13780.
  L-Asparagine <=> L-Aspartate. L-Asparagine + H2O <=> L-Aspartate + Ammonia (R00485, EC 3.5.1.1). Catalysed by L-asparaginase: A4V03_10250, A4V03_14615, A4V03_16510.
  L-Asparagine <=> L-Aspartate. ATP + L-Aspartate + L-Glutamine + H2O <=> AMP + Diphosphate + L-Asparagine + L-Glutamate (R00578, EC 6.3.5.4). Catalysed by asparagine synthase (glutamine-hydrolysing): asnB (A4V03_10165).
  ITP <=> IMP. ITP + H2O <=> IMP + Diphosphate (R00720, EC 3.6.1.66). Catalysed by XTP/dITP diphosphohydrolase: A4V03_18165.
  Dolichyl phosphate D-mannose <=> GDP-mannose + Dolichyl phosphate. GDP-mannose + Dolichyl phosphate <=> GDP + Dolichyl phosphate D-mannose (R01009, EC 2.4.1.83). Catalysed by dolichol-phosphate mannosyltransferase: A4V03_06280.
  D-Ribose <=> D-Ribose 5-phosphate. ATP + D-Ribose <=> ADP + D-Ribose 5-phosphate (R01051, EC 2.7.1.15). Catalysed by ribokinase: A4V03_16890, A4V03_16895.
  Butanoylphosphate <=> Butanoyl-CoA. Butanoyl-CoA + Orthophosphate <=> CoA + Butanoylphosphate (R01174, EC 2.3.1.19). Catalysed by phosphate butyryltransferase: A4V03_15730.
  O-Acetyl-L-homoserine <=> L-Homocysteine. O-Acetyl-L-homoserine + Hydrogen sulfide <=> L-Homocysteine + Acetate (R01287, EC 2.5.1.49). Catalysed by O-acetylhomoserine (thiol)-lyase: A4V03_12990, A4V03_14565.
  2-Oxosuccinamate <=> Oxaloacetate. 2-Oxosuccinamate + H2O <=> Oxaloacetate + Ammonia (R00348, EC 3.5.1.3). Catalysed by omega-amidase: A4V03_06335.
  Acyl-[acyl-carrier protein] <=> trans-2,3-Dehydroacyl-[acyl-carrier protein]. Acyl-[acyl-carrier protein] + NADP+ <=> trans-2,3-Dehydroacyl-[acyl-carrier protein] + NADPH + H+ (R01404, EC 1.3.1.10). Catalysed by enoyl-[acyl-carrier protein] reductase I: A4V03_02500.
  1,4-beta-D-Xylan <=> D-Xylose. D-Xylose + 1,4-beta-D-Xylan <=> 1,4-beta-D-Xylan + H2O (R01433, EC 3.2.1.37). Catalysed by xylan 1,4-beta-xylosidase: A4V03_00185, A4V03_00205, A4V03_17440.
  D-Xylose <=> D-Xylulose (R01432, EC 5.3.1.5). Catalysed by xylose isomerase: A4V03_08845.
  Cob(I)alamin <=> Cobamide coenzyme. ATP + Cob(I)alamin <=> Triphosphate + Cobamide coenzyme (R01492, EC 2.5.1.17). Catalysed by cob(I)alamin adenosyltransferase: A4V03_16525.
  Deoxycytidine <=> dCMP. dCMP + H2O <=> Deoxycytidine + Orthophosphate (R01664, EC 3.1.3.5). Catalysed by 5'-nucleotidase: A4V03_15505; 5'/3'-nucleotidase: A4V03_01920.
  Butanoylphosphate <=> Butanoic acid. ATP + Butanoic acid <=> ADP + Butanoylphosphate (R01688, EC 2.7.2.7). Catalysed by butyrate kinase: A4V03_15735.
  (R)-S-Lactoylglutathione <=> (R)-Lactate. (R)-S-Lactoylglutathione + H2O <=> Glutathione + (R)-Lactate (R01736, EC 3.1.2.6). Catalysed by hydroxyacylglutathione hydrolase: A4V03_07295.
  O-Acetyl-L-homoserine <=> L-Homoserine. Acetyl-CoA + L-Homoserine <=> CoA + O-Acetyl-L-homoserine (R01776, EC 2.3.1.31). Catalysed by homoserine O-succinyltransferase/O-acetyltransferase: A4V03_14660.
  O-Acetyl-L-homoserine <=> L-Homocysteine. O-Acetyl-L-homoserine + Thiosulfate + Thioredoxin + H+ <=> L-Homocysteine + Sulfite + Thioredoxin disulfide + Acetate (R02026). Catalysed by O-acetylhomoserine (thiol)-lyase: A4V03_12990, A4V03_14565.
  5alpha-Pregnane-3,20-dione <=> Progesterone. 5alpha-Pregnane-3,20-dione + NADP+ <=> Progesterone + NADPH + H+ (R02208, EC 1.3.1.22). Catalysed by 3-oxo-5-alpha-steroid 4-dehydrogenase 1: A4V03_13475.
  Nicotinamide-beta-riboside <=> Nicotinamide. Nicotinamide-beta-riboside + Orthophosphate <=> Nicotinamide + alpha-D-Ribose 1-phosphate (R02294, EC 2.4.2.1). Catalysed by purine-nucleoside phosphorylase: A4V03_14860.
  Nicotinamide-beta-riboside <=> Nicotinamide D-ribonucleotide. Nicotinamide D-ribonucleotide + H2O <=> Nicotinamide-beta-riboside + Orthophosphate (R02323, EC 3.1.3.5). Catalysed by 5'-nucleotidase: A4V03_15505; 5'/3'-nucleotidase: A4V03_01920.
  Nicotinamide D-ribonucleotide <=> NAD+. NAD+ + H2O <=> AMP + Nicotinamide D-ribonucleotide (R00103, EC 3.6.1.22). Catalysed by NAD+ diphosphatase: A4V03_11575.
  Nicotinamide D-ribonucleotide <=> NAD+. ATP + Nicotinamide D-ribonucleotide <=> Diphosphate + NAD+ (R00137, EC 2.7.7.18). Catalysed by nicotinate-nucleotide adenylyltransferase: A4V03_13040.
  L-Rhamnose <=> L-Rhamnulose (R02437, EC 5.3.1.14). Catalysed by L-rhamnose isomerase: A4V03_00855.
  L-Rhamnulose <=> L-Rhamnulose 1-phosphate. ATP + L-Rhamnulose <=> ADP + L-Rhamnulose 1-phosphate (R03014, EC 2.7.1.5). Catalysed by rhamnulokinase: A4V03_00850.
  L-Rhamnulose 1-phosphate <=> Glycerone phosphate. L-Rhamnulose 1-phosphate <=> Glycerone phosphate + (S)-Lactaldehyde (R02263, EC 4.1.2.19). Catalysed by rhamnulose-1-phosphate aldolase: A4V03_00865.
  Deoxycytidine <=> Deoxyuridine. Deoxycytidine + H2O <=> Deoxyuridine + Ammonia (R02485, EC 3.5.4.5). Catalysed by cytidine deaminase: A4V03_11555.
  Deoxyuridine <=> dUMP. ATP + Deoxyuridine <=> ADP + dUMP (R02099, EC 2.7.1.21). Catalysed by thymidine kinase: A4V03_14360.
  Deoxyuridine <=> dUMP. dUMP + H2O <=> Deoxyuridine + Orthophosphate (R02102, EC 3.1.3.5). Catalysed by 5'-nucleotidase: A4V03_15505; 5'/3'-nucleotidase: A4V03_01920.
  Deoxyuridine <=> Uracil. Deoxyuridine + Orthophosphate <=> Uracil + 2-Deoxy-D-ribose 1-phosphate (R02484, EC 2.4.2.3, 2.4.2.1). Catalysed by uridine phosphorylase: A4V03_04225; purine-nucleoside phosphorylase: A4V03_14860.
  (R)-S-Lactoylglutathione <=> Methylglyoxal. (R)-S-Lactoylglutathione <=> Glutathione + Methylglyoxal (R02530, EC 4.4.1.5). Catalysed by lactoylglutathione lyase: A4V03_11745.
  beta-D-Fructose 6-phosphate <=> alpha-D-Glucose 6-phosphate. alpha-D-Glucose 6-phosphate <=> beta-D-Fructose 6-phosphate (R02740, EC 5.3.1.9). Catalysed by glucose-6-phosphate isomerase: A4V03_13745.
  2-Deoxy-D-ribose 5-phosphate <=> D-Glyceraldehyde 3-phosphate. 2-Deoxy-D-ribose 5-phosphate <=> D-Glyceraldehyde 3-phosphate + Acetaldehyde (R01066, EC 4.1.2.4). Catalysed by deoxyribose-phosphate aldolase: A4V03_03350, A4V03_18645.
  2-Deoxy-D-ribose 5-phosphate <=> Deoxyribose. 2-Deoxy-D-ribose 5-phosphate + ADP <=> Deoxyribose + ATP (R02750, EC 2.7.1.15). Catalysed by ribokinase: A4V03_16890, A4V03_16895.
  3-Oxoacyl-[acyl-carrier protein] <=> (3R)-3-Hydroxyacyl-[acyl-carrier protein]. (3R)-3-Hydroxyacyl-[acyl-carrier protein] + NADP+ <=> 3-Oxoacyl-[acyl-carrier protein] + NADPH + H+ (R02767, EC 1.1.1.100). Catalysed by 3-oxoacyl-[acyl-carrier protein] reductase: A4V03_00890.
  (3R)-3-Hydroxyacyl-[acyl-carrier protein] <=> trans-2,3-Dehydroacyl-[acyl-carrier protein]. (3R)-3-Hydroxyacyl-[acyl-carrier protein] <=> trans-2,3-Dehydroacyl-[acyl-carrier protein] + H2O (R10208, EC 4.2.1.59). Catalysed by UDP-3-O-[3-hydroxymyristoyl] N-acetylglucosamine deacetylase / 3-hydroxyacyl-[acyl-carrier-protein] dehydratase: A4V03_02545.
  UDP-N-acetylmuramoyl-L-alanine <=> UDP-N-acetylmuramoyl-L-alanyl-D-glutamate. ATP + UDP-N-acetylmuramoyl-L-alanine + D-Glutamate <=> ADP + Orthophosphate + UDP-N-acetylmuramoyl-L-alanyl-D-glutamate (R02783, EC 6.3.2.9). Catalysed by UDP-N-acetylmuramoylalanine--D-glutamate ligase: A4V03_19605.
  UDP-N-acetylmuramoyl-L-alanyl-gamma-D-glutamyl-L-lysine <=> UDPMurNAc(oyl-L-Ala-D-gamma-Glu-L-Lys-D-Ala-D-Ala). ATP + UDP-N-acetylmuramoyl-L-alanyl-gamma-D-glutamyl-L-lysine + D-Alanyl-D-alanine <=> ADP + Orthophosphate + UDPMurNAc(oyl-L-Ala-D-gamma-Glu-L-Lys-D-Ala-D-Ala) (R04573, EC 6.3.2.10). Catalysed by Alr-MurF fusion protein: A4V03_02100; UDP-N-acetylmuramoyl-tripeptide--D-alanyl-D-alanine ligase: A4V03_00405.
  UDPMurNAc(oyl-L-Ala-D-gamma-Glu-L-Lys-D-Ala-D-Ala) <=> MurAc(oyl-L-Ala-D-gamma-Glu-L-Lys-D-Ala-D-Ala)-diphospho-undecaprenol. UDPMurNAc(oyl-L-Ala-D-gamma-Glu-L-Lys-D-Ala-D-Ala) + di-trans,poly-cis-Undecaprenyl phosphate <=> UMP + MurAc(oyl-L-Ala-D-gamma-Glu-L-Lys-D-Ala-D-Ala)-diphospho-undecaprenol (R05629, EC 2.7.8.13). Catalysed by phospho-N-acetylmuramoyl-pentapeptide-transferase: A4V03_19610.
  MurAc(oyl-L-Ala-D-gamma-Glu-L-Lys-D-Ala-D-Ala)-diphospho-undecaprenol <=> Undecaprenyl-diphospho-N-acetylmuramoyl-(N-acetylglucosamine)-L-alanyl-gamma-D-glutamyl-L-lysyl-D-alanyl-D-alanine. MurAc(oyl-L-Ala-D-gamma-Glu-L-Lys-D-Ala-D-Ala)-diphospho-undecaprenol + UDP-N-acetyl-alpha-D-glucosamine <=> Undecaprenyl-diphospho-N-acetylmuramoyl-(N-acetylglucosamine)-L-alanyl-gamma-D-glutamyl-L-lysyl-D-alanyl-D-alanine + UDP (R05662, EC 2.4.1.227). Catalysed by UDP-N-acetylglucosamine--N-acetylmuramyl-(pentapeptide) pyrophosphoryl-undecaprenol N-acetylglucosamine transferase: A4V03_19595.
  XTP <=> Xanthosine 5'-phosphate. XTP + H2O <=> Xanthosine 5'-phosphate + Diphosphate (R02720, EC 3.6.1.66). Catalysed by XTP/dITP diphosphohydrolase: A4V03_18165.
  Pantetheine <=> Pantetheine 4'-phosphate. ATP + Pantetheine <=> ADP + Pantetheine 4'-phosphate (R02971, EC 2.7.1.33). Catalysed by type III pantothenate kinase: A4V03_03145.
  UDP-N-acetylmuramoyl-L-alanine <=> UDP-N-acetylmuramate. ATP + UDP-N-acetylmuramate + L-Alanine <=> ADP + Orthophosphate + UDP-N-acetylmuramoyl-L-alanine (R03193, EC 6.3.2.8). Catalysed by UDP-N-acetylmuramate--alanine ligase: A4V03_19590.
  3'-AMP <=> Adenosine. 3'-AMP + H2O <=> Adenosine + Orthophosphate (R01562, EC 3.1.3.6). Catalysed by 5'/3'-nucleotidase: A4V03_01920.
  3'-UMP <=> Uridine. 3'-UMP + H2O <=> Uridine + Orthophosphate (R01877, EC 3.1.3.6). Catalysed by 5'/3'-nucleotidase: A4V03_01920.
  Carbamate <=> Carbamoyl phosphate. ATP + Carbamate <=> ADP + Carbamoyl phosphate (R01395, EC 6.3.5.5). Catalysed by carbamoyl-phosphate synthase large subunit: A4V03_01325, A4V03_10135; carbamoyl-phosphate synthase small subunit: A4V03_10140.
  D-Allose 6-phosphate <=> D-Allulose 6-phosphate (R09030, EC 5.3.1.6). Catalysed by ribose 5-phosphate isomerase B: A4V03_06500.
  L-Selenocysteine <=> L-Alanine + Hydrogen selenide. L-Selenocysteine + Reduced acceptor <=> Hydrogen selenide + L-Alanine + Acceptor (R03599, EC 4.4.1.16). Catalysed by cysteine desulfurase / selenocysteine lyase: A4V03_19430.
  Glutaminyl-tRNA <=> L-Glutamine. ATP + L-Glutamine + tRNA(Gln) <=> AMP + Diphosphate + Glutaminyl-tRNA (R03652, EC 6.1.1.18). Catalysed by glutaminyl-tRNA synthetase: A4V03_10860.
  L-Glutamyl-tRNA(Gln) <=> L-Glutamate. ATP + L-Glutamate + tRNA(Gln) <=> AMP + Diphosphate + L-Glutamyl-tRNA(Gln) (R03651, EC 6.1.1.24). Catalysed by nondiscriminating glutamyl-tRNA synthetase: A4V03_16475.
  3'-CMP <=> Cytidine. 3'-CMP + H2O <=> Cytidine + Orthophosphate (R02370, EC 3.1.3.6). Catalysed by 5'/3'-nucleotidase: A4V03_01920.
  Globoside <=> alpha-D-Galactosyl-(1->4)-beta-D-galactosyl-(1->4)-beta-D-glucosyl-(1<->1)-ceramide. alpha-D-Galactosyl-(1->4)-beta-D-galactosyl-(1->4)-beta-D-glucosyl-(1<->1)-ceramide + N-Acetyl-D-galactosamine <=> Globoside + H2O (R04184, EC 3.2.1.52). Catalysed by hexosaminidase: A4V03_00090, A4V03_00565, A4V03_06880, A4V03_06885, A4V03_15000.
  alpha-D-Galactosyl-(1->4)-beta-D-galactosyl-(1->4)-beta-D-glucosyl-(1<->1)-ceramide <=> Lactosylceramide. alpha-D-Galactosyl-(1->4)-beta-D-galactosyl-(1->4)-beta-D-glucosyl-(1<->1)-ceramide + H2O <=> D-Galactose + Lactosylceramide (R03618, EC 3.2.1.22). Catalysed by alpha-galactosidase: A4V03_00060, A4V03_14955, A4V03_18990, A4V03_18995, A4V03_19440.
  N-Acetyl-D-galactosaminyl-(N-acetylneuraminyl)-D-galactosyl-D-glucosylceramide <=> GM3. N-Acetyl-D-galactosaminyl-(N-acetylneuraminyl)-D-galactosyl-D-glucosylceramide + H2O <=> GM3 + N-Acetyl-D-galactosamine (R04586, EC 3.2.1.52). Catalysed by hexosaminidase: A4V03_00090, A4V03_00565, A4V03_06880, A4V03_06885, A4V03_15000.
  GM3 <=> Lactosylceramide. Lactosylceramide + N-Acetylneuraminate <=> GM3 + H2O (R03491, EC 3.2.1.18). Catalysed by sialidase-1: A4V03_11370.
  L-Selenocystathionine <=> Selenohomocysteine. L-Selenocystathionine + H2O <=> Selenohomocysteine + Ammonia + Pyruvate (R04941, EC 4.4.1.13). Catalysed by cysteine-S-conjugate beta-lyase: A4V03_02230.
  Selenohomocysteine <=> L-Selenomethionine. Selenohomocysteine + 5-Methyltetrahydropteroyltri-L-glutamate <=> L-Selenomethionine + Tetrahydropteroyltri-L-glutamate (R09365, EC 2.1.1.13). Catalysed by 5-methyltetrahydrofolate--homocysteine methyltransferase: A4V03_05800.
  L-Selenomethionine <=> Selenomethionyl-tRNA(Met). ATP + L-Selenomethionine + tRNA(Met) <=> AMP + Diphosphate + Selenomethionyl-tRNA(Met) (R04773, EC 6.1.1.10). Catalysed by methionyl-tRNA synthetase: A4V03_17640.
  GA2 <=> Lactosylceramide. GA2 + H2O <=> Lactosylceramide + N-Acetyl-D-galactosamine (R03492, EC 3.2.1.52). Catalysed by hexosaminidase: A4V03_00090, A4V03_00565, A4V03_06880, A4V03_06885, A4V03_15000.
  Guanosine 3'-phosphate <=> Guanosine. Guanosine 3'-phosphate + H2O <=> Guanosine + Orthophosphate (R02148, EC 3.1.3.6). Catalysed by 5'/3'-nucleotidase: A4V03_01920.
  Linamarin <=> Acetone cyanohydrin. Linamarin + H2O <=> Acetone cyanohydrin + beta-D-Glucose (R10040, EC 3.2.1.21). Catalysed by beta-glucosidase: A4V03_00180, A4V03_14195, A4V03_14795, A4V03_14885, A4V03_14940, A4V03_17915, A4V03_20080.
  Propan-2-ol <=> Acetone. Propan-2-ol + NAD+ <=> Acetone + NADH + H+ (R10703, EC 1.1.1.-). Catalysed by alcohol dehydrogenase: A4V03_04050.
  (S)-2-Aminobutanoate <=> 2-Oxobutanoate. (S)-2-Aminobutanoate + 2-Oxoglutarate <=> 2-Oxobutanoate + L-Glutamate (R10991, EC 2.6.1.42). Catalysed by branched-chain amino acid aminotransferase: A4V03_01450.
  Dextran <=> Isomaltose (R11309, EC 3.2.1.11). Catalysed by dextranase: A4V03_17950.
  H. pylori KDO2-lipid IVA <=> Stearoyl-KDO2-lipid IVA. Octadecanoyl-[acyl-carrier protein] + H. pylori KDO2-lipid IVA <=> Stearoyl-KDO2-lipid IVA + Acyl-carrier protein (R12193, EC 2.3.1.-). Catalysed by Kdo2-lipid IVA lauroyltransferase/acyltransferase: A4V03_13855.
  Daidzin <=> Daidzein. Daidzin + H2O <=> Daidzein + beta-D-Glucose (R13051, EC 3.2.1.21). Catalysed by beta-glucosidase: A4V03_00180, A4V03_14195, A4V03_14795, A4V03_14885, A4V03_14940, A4V03_17915, A4V03_20080.
  Acyl-[acyl-carrier protein] + Malonyl-[acyl-carrier protein] <=> 3-Oxoacyl-[acyl-carrier protein] + CO2 + Acyl-carrier protein (R02768, EC 2.3.1.179). Catalysed by 3-oxoacyl-[acyl-carrier-protein] synthase II: A4V03_19180.

Other genes on the map:
  A4V03_09185: ATP synthase F0 subunit B [K02109]
  A4V03_09175: F0F1 ATP synthase subunit alpha [K02111; EC 7.1.2.2, 7.2.2.1]
  A4V03_09210: ATP synthase subunit beta [K02112; EC 7.1.2.2, 7.2.2.1]
  A4V03_10545: V-type ATP synthase subunit A [K02117; EC 7.1.2.2, 7.2.2.1]
  A4V03_10525: ATPase [K02124]
  A4V03_00035: glucosamine-6-phosphate deaminase [K02564; EC 3.5.99.6]
  A4V03_02205: glucosamine-6-phosphate deaminase [K02564; EC 3.5.99.6]
  A4V03_06330: glucosamine-6-phosphate deaminase [K02564; EC 3.5.99.6]
  A4V03_19620: penicillin-binding protein [K03587; EC 3.4.16.4]
  A4V03_08975: penicillin-binding protein [K05366; EC 2.4.99.28, 3.4.16.4]
  A4V03_05745: penicillin-binding protein 1C [K05367; EC 2.4.99.28]
  A4V03_01080: penicillin-binding protein 2 [K05515; EC 3.4.16.4]
  A4V03_18330: D-alanyl-D-alanine carboxypeptidase\/D-alanyl-D-alanine-endopeptidase [K07259; EC 3.4.16.4, 3.4.21.-]
  A4V03_10470: L-rhamnose mutarotase [K29028; EC 5.1.3.29]

The pathway described above: Metabolic pathways - Bacteroides caecimuris
KEGG pathway bcae01100

Modules complete in this genome:
  Lysine biosynthesis, DAP dehydrogenase pathway, aspartate => lysine (M00526)
  Lysine biosynthesis, DAP aminotransferase pathway, aspartate => lysine (M00527)
  Valine/isoleucine biosynthesis, pyruvate => valine / 2-oxobutanoate => isoleucine (M00019)
  Serine biosynthesis, glycerate-3P => serine (M00020)
  Cysteine biosynthesis, serine => cysteine (M00021)
  Tryptophan biosynthesis, chorismate => tryptophan (M00023)
  Tetrahydrofolate biosynthesis, GTP => THF (M00126)
  Histidine biosynthesis, PRPP => histidine (M00026)
  beta-Oxidation, acyl-CoA synthesis (M00086)
  CMP-KDO biosynthesis, ribulose-5P => CMP-KDO (M00063)
  C1-unit interconversion, prokaryotes (M00140)
  Citrate cycle, first carbon oxidation, oxaloacetate => 2-oxoglutarate (M00010)
  Glycolysis, core module involving three-carbon compounds (M00002)
  Gluconeogenesis, oxaloacetate => fructose-6P (M00003)
  PRPP biosynthesis, ribose-5P => PRPP (M00005)
  Pentose phosphate pathway, oxidative phase, glucose-6P => ribulose-5P (M00006)
  Glycolysis (Embden-Meyerhof pathway), glucose => pyruvate (M00001)
  NAD biosynthesis, aspartate => quinolinate => NAD (M00115)
  Pantothenate biosynthesis, valine/L-aspartate => pantothenate (M00119)
  Proline biosynthesis, glutamate => proline (M00015)
  Coenzyme A biosynthesis, pantothenate => CoA (M00120)
  Biotin biosynthesis, pimeloyl-ACP/CoA => biotin (M00123)
  Isoleucine biosynthesis, pyruvate => 2-oxobutanoate (M00535)
  Glycine cleavage system (M00621)
  Galacturonate degradation, bacteria, galacturonate => pyruvate + glyceraldehyde-3P (M00631)
  F-type ATPase, prokaryotes and chloroplasts (M00157)
  Phosphate acetyltransferase-acetate kinase pathway, acetyl-CoA => acetate (M00579)
  Leucine biosynthesis, 2-oxoisovalerate => 2-oxoisocaproate (M00432)
  Fatty acid biosynthesis, elongation (M00083)
  Pyruvate oxidation, pyruvate => acetyl-CoA (M00307)
  Phosphatidylethanolamine (PE) biosynthesis, PA => PS => PE (M00093)
  CAM (Crassulacean acid metabolism), light (M00169)
  Glycogen degradation, glycogen => glucose-6P (M00855)
  dTDP-L-Rha biosynthesis, Glc-1P => dTDP-L-Rha (M00793)
  Lipoic acid biosynthesis, plants and bacteria, octanoyl-ACP => dihydrolipoyl-E2/H (M00881)
  GDP-L-Fuc biosynthesis, GDP-Man => GDP-L-Fuc (M01016)
  PreQ1 biosynthesis, GTP => 7-Aminomethyl-7-deazaguanine (M00988)
  UDP-Galf biosynthesis, UDP-Glc => UDP-Galf (M01004)
  GDP-L-Fuc biosynthesis, L-Fuc => GDP-L-Fuc (M01001)
  GDP-Man biosynthesis, Fru-6P => GDP-Man (M01000)

Related pathways:
  Glycolysis / Gluconeogenesis; Citrate cycle (TCA cycle); Pentose phosphate pathway; Pentose and glucuronate interconversions; Fructose and mannose metabolism; Galactose metabolism; Ascorbate and aldarate metabolism; Fatty acid biosynthesis; Secondary bile acid biosynthesis; Ubiquinone and other terpenoid-quinone biosynthesis; Oxidative phosphorylation; Arginine biosynthesis; Purine metabolism; Pyrimidine metabolism; Alanine, aspartate and glutamate metabolism; Glycine, serine and threonine metabolism; Monobactam biosynthesis; Cysteine and methionine metabolism; Valine, leucine and isoleucine degradation; Valine, leucine and isoleucine biosynthesis; Lysine biosynthesis; Arginine and proline metabolism; Carbapenem biosynthesis; Histidine metabolism; Tyrosine metabolism; Phenylalanine metabolism; Phenylalanine, tyrosine and tryptophan biosynthesis; Novobiocin biosynthesis; beta-Alanine metabolism; Taurine and hypotaurine metabolism; Selenocompound metabolism; Cyanoamino acid metabolism; D-Amino acid metabolism; Glutathione metabolism; Starch and sucrose metabolism; Other glycan degradation; Amino sugar and nucleotide sugar metabolism; Streptomycin biosynthesis; Polyketide sugar unit biosynthesis; Acarbose and validamycin biosynthesis; Lipopolysaccharide biosynthesis; O-Antigen nucleotide sugar biosynthesis; Exopolysaccharide biosynthesis; Peptidoglycan biosynthesis; Teichoic acid biosynthesis; Glycerolipid metabolism; Inositol phosphate metabolism; Glycerophospholipid metabolism; Sphingolipid metabolism; Pyruvate metabolism; Glyoxylate and dicarboxylate metabolism; Propanoate metabolism; Butanoate metabolism; C5-Branched dibasic acid metabolism; One carbon pool by folate; Methane metabolism; Carbon fixation by Calvin cycle; Other carbon fixation pathways; Thiamine metabolism; Riboflavin metabolism; Vitamin B6 metabolism; Nicotinate and nicotinamide metabolism; Pantothenate and CoA biosynthesis; Biotin metabolism; Lipoic acid metabolism; Folate biosynthesis; Porphyrin metabolism; Terpenoid backbone biosynthesis; Nitrogen metabolism; Sulfur metabolism; Degradation of flavonoids; Biosynthesis of various plant secondary metabolites
